Cardiolipin Biosynthesis CL(18:0/18:0/18:1(11Z)/18:0) (SMP0028031, PW028908)

Organism: Homo sapiens
Category: Metabolic

Summary
Cardiolipin (CL) is an important component of the inner mitochondrial membrane where it constitutes about 20% of the total lipid composition. It is essential for the optimal function of numerous enzymes that are involved in mitochondrial energy metabolism. (Wikipedia) Cardiolipin biosynthesis occurs mainly in the mitochondria, but there also exists an alternative synthesis route for CDP-diacylglycerol that takes place in the endoplasmic reticulum. This second route may supplement this pathway. All membrane-localized enzymes are coloured dark green in the image. First, dihydroxyacetone phosphate (or glycerone phosphate) from glycolysis is used by the cytosolic enzyme glycerol-3-phosphate dehydrogenase [NAD(+)] to synthesize sn-glycerol 3-phosphate. Second, the mitochondrial outer membrane enzyme glycerol-3-phosphate acyltransferase esterifies an acyl-group to the sn-1 position of sn-glycerol 3-phosphate to form 1-acyl-sn-glycerol 3-phosphate (lysophosphatidic acid or LPA). Third, the enzyme 1-acyl-sn-glycerol-3-phosphate acyltransferase converts LPA into phosphatidic acid (PA or 1,2-diacyl-sn-glycerol 3-phosphate) by esterifying an acyl-group to the sn-2 position of the glycerol backbone. PA is then transferred to the inner mitochondrial membrane to continue cardiolipin synthesis. Fourth, magnesium-dependent phosphatidate cytidylyltransferase catalyzes the conversion of PA into CDP-diacylglycerol. Fifth, CDP-diacylglycerol--glycerol-3-phosphate 3-phosphatidyltransferase synthesizes phosphatidylglycerophosphate (PGP). Sixth, phosphatidylglycerophosphatase and protein-tyrosine phosphatase dephosphorylates PGP to form phosphatidylglycerol (PG). Last, cardiolipin synthase catalyzes the synthesis of cardiolipin by transferring a phosphatidyl group from a second CDP-diacylglycerol to PG. It requires a divalent metal cation cofactor.

Steps
1. NADH + Dihydroxyacetone phosphate + Hydrogen Ion => NAD + Glycerol 3-phosphate; enzyme: Glycerol-3-phosphate dehydrogenase [NAD(+)], cytoplasmic (GPD1)
2. Stearoyl-CoA + Glycerol 3-phosphate => Coenzyme A + LPA(18:0/0:0); enzyme: Glycerol-3-phosphate acyltransferase 1, mitochondrial (GPAM)
3. Stearoyl-CoA + LPA(18:0/0:0) => Coenzyme A + PA(18:0/18:0); enzyme: 1-acyl-sn-glycerol-3-phosphate acyltransferase epsilon (AGPAT5)
4. Cytidine triphosphate + PA(18:0/18:0) => Pyrophosphate + CDP-DG(18:0/18:0); enzyme: Phosphatidate cytidylyltransferase 2 (CDS2); EC 2.7.7.41
5. CDP-DG(18:0/18:0) + Glycerol 3-phosphate => Cytidine monophosphate + PGP(18:0/18:0); enzyme: CDP-diacylglycerol--glycerol-3-phosphate 3-phosphatidyltransferase, mitochondrial (PGS1); EC 2.7.8.5
6. Water + PGP(18:0/18:0) => PG(18:0/18:0) + Phosphate; enzyme: Phosphatidylglycerophosphatase and protein-tyrosine phosphatase 1 (PTPMT1)
7. PG(18:0/18:0) + CDP-DG(18:1(11Z)/18:0) => Cytidine monophosphate + CL(18:0/18:0/18:1(11Z)/18:0); enzyme: Cardiolipin synthase (CRLS1)

Linked pathways
Glycolysis via Dihydroxyacetone phosphate

Proteins
Phosphatidate cytidylyltransferase 2 (CDS2, O95674); Cardiolipin synthase (CRLS1, Q9UJA2); CDP-diacylglycerol--glycerol-3-phosphate 3-phosphatidyltransferase, mitochondrial (PGS1, Q32NB8); Glycerol-3-phosphate acyltransferase 1, mitochondrial (GPAM, Q9HCL2); Glycerol-3-phosphate dehydrogenase [NAD(+)], cytoplasmic (GPD1, P21695); Phosphatidylglycerophosphatase and protein-tyrosine phosphatase 1 (PTPMT1, Q8WUK0); 1-acyl-sn-glycerol-3-phosphate acyltransferase epsilon (AGPAT5, Q9NUQ2)

Metabolites
CDP-DG(18:0/18:0); CDP-DG(18:1(11Z)/18:0); CL(18:0/18:0/18:1(11Z)/18:0); Coenzyme A; Cytidine monophosphate; Cytidine triphosphate; Dihydroxyacetone phosphate; Glycerol 3-phosphate; Hydrogen Ion; LPA(18:0/0:0); NAD; NADH; PA(18:0/18:0); PG(18:0/18:0); PGP(18:0/18:0); Phosphate; Pyrophosphate; Stearoyl-CoA; Water

References
PMID 16678169, PMID 21173190, PMID 22409430, PMID 18238778, PMID 16460752, PMID 24549054, PMID 7772607, PMID 14702039, PMID 17974005